One subsystem of OptFlux repository model iLB1027_lipid, a genome-scale metabolic model of an organism that the file does not name: 603 reactions and 24 genes (part 2 of 5).
The model file names no subsystems; reactions are grouped by the subsystem or pathway that their identifiers have in BiGG, VMH, KEGG or MetaCyc, so a group may be only a fragment of its pathway.

127. Phosphatidylglycerol sn-2 palmitoyl delta 3 desaturase (16:0/16:1(3E)) chloroplast
   Phosphatidylglycerol(16:0/16:0) + 2 H+ + 2 Ferredoxin (reduced) [2Fe-2S] + Oxygen -> Phosphatidylglycerol(16:0/16:1(3E)) + 2 H2O + 2 Ferredoxin (oxidized) [2Fe-2S]  (chloroplast)
   Genes: G_301225

128. serine decarboxylase, EC 4.1.1
   L-Serine + H+ -> Ethanolamine + CO2  (mitochondrion)
   Genes: G_311772

129. 2-lysophosphatidylcholine O-acyl transferase (18:0/18:2(9Z,12Z))
   (9Z,12Z)-octadecadienoyl-CoA + 1-18:0-2-lysophosphatidylcholine -> Phosphatidylcholine(18:0/18:2(9Z,12Z)) + CoA  (cytoplasm)
   Genes: G_306112

130. 1-Tetradecanoyl-sn-glycerol-3-phosphate O-acyltransferase (C22:6(4Z,7Z,10Z,13Z,16Z,19Z)) (CoA Substrate)
   1-Tetradecanoyl-sn-glycerol-3-phosphate + (4Z,7Z,10Z,13Z,16Z,19Z)-docosahexaenoyl-CoA -> CoA + 1-tetradecanoyl-2-4,7,10,13,16,19-docosahexaenoyl-sn-glycerol-3-phosphate  (cytoplasm)
   Genes: G_302778 or G_302917

131. Phosphatidate phosphatase (14:0/22:6(4Z,7Z,10Z,13Z,16Z,19Z))
   H2O + 1-tetradecanoyl-2-4,7,10,13,16,19-docosahexaenoyl-sn-glycerol-3-phosphate -> Phosphate + 1,2-Diacyl-sn-glycerol(14:0/22:6(4Z,7Z,10Z,13Z,16Z,19Z))  (cytoplasm)
   Genes: (G_309510 or G_302974) or G_311170

132. Diacylglycerol kinase(14:0/22:6(4Z,7Z,10Z,13Z,16Z,19Z))
   ATP + 1,2-Diacyl-sn-glycerol(14:0/22:6(4Z,7Z,10Z,13Z,16Z,19Z)) -> ADP + H+ + 1-tetradecanoyl-2-4,7,10,13,16,19-docosahexaenoyl-sn-glycerol-3-phosphate  (cytoplasm)
   Genes: G_306525

133. CDP-ethanolamine: diacylglycerol ethanolamine phosphotransferase (14:0/22:6(4Z,7Z,10Z,13Z,16Z,19Z))
   CDP-ethanolamine + 1,2-Diacyl-sn-glycerol(14:0/22:6(4Z,7Z,10Z,13Z,16Z,19Z)) -> CMP + H+ + Phosphatidylethanolamine(14:0/22:6(4Z,7Z,10Z,13Z,16Z,19Z))  (cytoplasm)
   Genes: G_302316 or G_303599

134. CDP-choline: diacylglycerol choline phosphotransferase (14:0/22:6(4Z,7Z,10Z,13Z,16Z,19Z))
   1,2-Diacyl-sn-glycerol(14:0/22:6(4Z,7Z,10Z,13Z,16Z,19Z)) + CDP-choline -> CMP + H+ + Phosphatidylcholine(14:0/22:6(4Z,7Z,10Z,13Z,16Z,19Z))  (cytoplasm)
   Genes: G_302316 or G_303599

135. 2-lysophosphatidylcholine O-acyl transferase (18:1(9Z)/14:0)
   Tetradecanoyl-CoA (C14:0) + 1-18:1(9Z)-2-lysophosphatidylcholine -> Phosphatidylcholine(18:1(9Z)/14:0) + CoA  (cytoplasm)
   Genes: G_306112

136. 2-lysophosphatidylcholine O-acyl transferase (20:5(5Z,8Z,11Z,14Z,17Z)/18:3(9Z,12Z,15Z))
   (9Z,12Z,15Z)-octadecatrienoyl-CoA + 1-20:5(5Z,8Z,11Z,14Z,17Z)-2-lysophosphatidylcholine -> Phosphatidylcholine(20:5(5Z,8Z,11Z,14Z,17Z)/18:3(9Z,12Z,15Z)) + CoA  (cytoplasm)
   Genes: G_306112

137. 2-lysophosphatidylcholine O-acyl transferase (18:2(9Z,12Z)/16:0)
   1-18:2(9Z,12Z)-2-lysophosphatidylcholine + Palmitoyl-CoA (C16:0) -> Phosphatidylcholine(18:2(9Z,12Z)/16:0) + CoA  (cytoplasm)
   Genes: G_306112

138. 2-lysophosphatidylethanolamine O-acyl transferase (20:5(5Z,8Z,11Z,14Z,17Z)/20:5(5Z,8Z,11Z,14Z,17Z))
   1-20:5(5Z,8Z,11Z,14Z,17Z)-2-lysophosphatidylethanolamine + (5Z,8Z,11Z,14Z,17Z)-eicosapentaenoyl-CoA -> Phosphatidylethanolamine(20:5(5Z,8Z,11Z,14Z,17Z)/20:5(5Z,8Z,11Z,14Z,17Z)) + CoA  (cytoplasm)
   Genes: G_306112

139. 2-lysophosphatidylcholine O-acyl transferase (16:0/16:1(9Z))
   (9Z)-hexadecenoyl-CoA + 1-16:0-2-lysophosphatidylcholine -> Phosphatidylcholine(16:0/16:1(9Z)) + CoA  (cytoplasm)
   Genes: G_306112

140. 2-lysophosphatidylcholine O-acyl transferase (14:0/14:0)
   1-14:0-2-lysophosphatidylcholine + Tetradecanoyl-CoA (C14:0) -> Phosphatidylcholine(14:0/14:0) + CoA  (cytoplasm)
   Genes: G_306112

141. 2-lysophosphatidylcholine O-acyl transferase (22:6(4Z,7Z,10Z,13Z,16Z,19Z)/18:2(9Z,12Z))
   1-22:6(4Z,7Z,10Z,13Z,16Z,19Z)-2-lysophosphatidylcholine + (9Z,12Z)-octadecadienoyl-CoA -> Phosphatidylcholine(22:6(4Z,7Z,10Z,13Z,16Z,19Z)/18:2(9Z,12Z)) + CoA  (cytoplasm)
   Genes: G_306112

142. 2-lysophosphatidylethanolamine O-acyl transferase (18:1(9Z)/16:0)
   Palmitoyl-CoA (C16:0) + 1-18:1(9Z)-2-lysophosphatidylethanolamine -> Phosphatidylethanolamine(18:1(9Z)/16:0) + CoA  (cytoplasm)
   Genes: G_306112

143. 2-lysophosphatidylcholine O-acyl transferase (18:0/18:3(9Z,12Z,15Z))
   (9Z,12Z,15Z)-octadecatrienoyl-CoA + 1-18:0-2-lysophosphatidylcholine -> Phosphatidylcholine(18:0/18:3(9Z,12Z,15Z)) + CoA  (cytoplasm)
   Genes: G_306112

144. 2-lysophosphatidylethanolamine O-acyl transferase (18:1(9Z)/22:6(4Z,7Z,10Z,13Z,16Z,19Z))
   1-18:1(9Z)-2-lysophosphatidylethanolamine + (4Z,7Z,10Z,13Z,16Z,19Z)-docosahexaenoyl-CoA -> Phosphatidylethanolamine(18:1(9Z)/22:6(4Z,7Z,10Z,13Z,16Z,19Z)) + CoA  (cytoplasm)
   Genes: G_306112

145. 2-lysophosphatidylethanolamine O-acyl transferase (18:0/14:0)
   Tetradecanoyl-CoA (C14:0) + 1-18:0-2-lysophosphatidylethanolamine -> Phosphatidylethanolamine(18:0/14:0) + CoA  (cytoplasm)
   Genes: G_306112

146. 2-lysophosphatidylcholine O-acyl transferase (16:0/18:0)
   Octadecanoyl-CoA + 1-16:0-2-lysophosphatidylcholine -> Phosphatidylcholine(16:0/18:0) + CoA  (cytoplasm)
   Genes: G_306112

147. 2-lysophosphatidylcholine O-acyl transferase (22:6(4Z,7Z,10Z,13Z,16Z,19Z)/18:3(9Z,12Z,15Z))
   (9Z,12Z,15Z)-octadecatrienoyl-CoA + 1-22:6(4Z,7Z,10Z,13Z,16Z,19Z)-2-lysophosphatidylcholine -> Phosphatidylcholine(22:6(4Z,7Z,10Z,13Z,16Z,19Z)/18:3(9Z,12Z,15Z)) + CoA  (cytoplasm)
   Genes: G_306112

148. 2-lysophosphatidylcholine O-acyl transferase (18:0/20:5(5Z,8Z,11Z,14Z,17Z))
   (5Z,8Z,11Z,14Z,17Z)-eicosapentaenoyl-CoA + 1-18:0-2-lysophosphatidylcholine -> Phosphatidylcholine(18:0/20:5(5Z,8Z,11Z,14Z,17Z)) + CoA  (cytoplasm)
   Genes: G_306112

149. 2-lysophosphatidylethanolamine O-acyl transferase (20:5(5Z,8Z,11Z,14Z,17Z)/20:4(5Z,8Z,11Z,14Z))
   1-20:5(5Z,8Z,11Z,14Z,17Z)-2-lysophosphatidylethanolamine + (5Z,8Z,11Z,14Z)-eicosatetraenoyl-CoA -> Phosphatidylethanolamine(20:5(5Z,8Z,11Z,14Z,17Z)/20:4(5Z,8Z,11Z,14Z)) + CoA  (cytoplasm)
   Genes: G_306112

150. 2-lysophosphatidylethanolamine O-acyl transferase (18:0/16:0)
   Palmitoyl-CoA (C16:0) + 1-18:0-2-lysophosphatidylethanolamine -> Phosphatidylethanolamine(18:0/16:0) + CoA  (cytoplasm)
   Genes: G_306112

151. CDP-choline: diacylglycerol choline phosphotransferase (16:1(9Z)/16:1(9Z))
   CDP-choline + 1,2-Diacyl-sn-glycerol(16:1(9Z)/16:1(9Z)) -> CMP + H+ + Phosphatidylcholine(16:1(9Z)/16:1(9Z))  (cytoplasm)
   Genes: G_302316 or G_303599

152. 2-lysophosphatidylcholine O-acyl transferase (16:0/20:5(5Z,8Z,11Z,14Z,17Z))
   (5Z,8Z,11Z,14Z,17Z)-eicosapentaenoyl-CoA + 1-16:0-2-lysophosphatidylcholine -> Phosphatidylcholine(16:0/20:5(5Z,8Z,11Z,14Z,17Z)) + CoA  (cytoplasm)
   Genes: G_306112

153. 2-lysophosphatidylethanolamine O-acyl transferase (14:0/16:1(9Z))
   (9Z)-hexadecenoyl-CoA + 1-14:0-2-lysophosphatidylethanolamine -> Phosphatidylethanolamine(14:0/16:1(9Z)) + CoA  (cytoplasm)
   Genes: G_306112

154. Lysophosphatidylcholine hydrolase (18:1(9Z))
   H2O + 1-18:1(9Z)-2-lysophosphatidylcholine -> H+ + sn-Glycero-3-phosphocholine + (9Z)-octadecenoic acid (C18:1)  (cytoplasm)
   Genes: G_301571 or G_310597

155. 2-lysophosphatidylethanolamine O-acyl transferase (14:0/18:1(9Z))
   (9Z)-octadecenoyl-CoA + 1-14:0-2-lysophosphatidylethanolamine -> Phosphatidylethanolamine(14:0/18:1(9Z)) + CoA  (cytoplasm)
   Genes: G_306112

156. 2-lysophosphatidylcholine O-acyl transferase (18:1(9Z)/16:1(9Z))
   (9Z)-hexadecenoyl-CoA + 1-18:1(9Z)-2-lysophosphatidylcholine -> Phosphatidylcholine(18:1(9Z)/16:1(9Z)) + CoA  (cytoplasm)
   Genes: G_306112

157. 2-lysophosphatidylethanolamine O-acyl transferase (18:2(9Z,12Z)/18:2(9Z,12Z))
   1-18:2(9Z,12Z)-2-lysophosphatidylethanolamine + (9Z,12Z)-octadecadienoyl-CoA -> Phosphatidylethanolamine(18:2(9Z,12Z)/18:2(9Z,12Z)) + CoA  (cytoplasm)
   Genes: G_306112

158. 2-lysophosphatidylcholine O-acyl transferase (18:2(9Z,12Z)/16:1(9Z))
   1-18:2(9Z,12Z)-2-lysophosphatidylcholine + (9Z)-hexadecenoyl-CoA -> Phosphatidylcholine(18:2(9Z,12Z)/16:1(9Z)) + CoA  (cytoplasm)
   Genes: G_306112

159. 2-lysophosphatidylcholine O-acyl transferase (18:0/16:0)
   Palmitoyl-CoA (C16:0) + 1-18:0-2-lysophosphatidylcholine -> CoA + Phosphatidylcholine(18:0/16:0)  (cytoplasm)
   Genes: G_306112

160. 2-lysophosphatidylcholine O-acyl transferase (18:0/14:0)
   Tetradecanoyl-CoA (C14:0) + 1-18:0-2-lysophosphatidylcholine -> Phosphatidylcholine(18:0/14:0) + CoA  (cytoplasm)
   Genes: G_306112

161. 1-Octadecanoyl-sn-glycerol-3-phosphate O-acyltransferase (C16:0) (CoA Substrate)
   Palmitoyl-CoA (C16:0) + 1-Octadecanoyl-sn-glycerol-3-phosphate -> 1-octadecanoyl-2-hexadecanoyl-sn-glycerol-3-phosphate + CoA  (cytoplasm)
   Genes: G_302778 or G_302917

162. Phosphatidate phosphatase (18:0/16:0)
   H2O + 1-octadecanoyl-2-hexadecanoyl-sn-glycerol-3-phosphate -> Phosphate + 1,2-Diacyl-sn-glycerol(18:0/16:0)  (cytoplasm)
   Genes: (G_309510 or G_302974) or G_311170

163. CDP-choline: diacylglycerol choline phosphotransferase (18:0/16:0)
   CDP-choline + 1,2-Diacyl-sn-glycerol(18:0/16:0) -> CMP + H+ + Phosphatidylcholine(18:0/16:0)  (cytoplasm)
   Genes: G_302316 or G_303599

164. CDP-ethanolamine: diacylglycerol ethanolamine phosphotransferase (18:0/16:0)
   CDP-ethanolamine + 1,2-Diacyl-sn-glycerol(18:0/16:0) -> CMP + H+ + Phosphatidylethanolamine(18:0/16:0)  (cytoplasm)
   Genes: G_302316 or G_303599

165. Diacylglycerol kinase(18:0/16:0)
   ATP + 1,2-Diacyl-sn-glycerol(18:0/16:0) -> ADP + H+ + 1-octadecanoyl-2-hexadecanoyl-sn-glycerol-3-phosphate  (cytoplasm)
   Genes: G_306525

166. 2-lysophosphatidylcholine O-acyl transferase (16:1(9Z)/16:1(9Z))
   (9Z)-hexadecenoyl-CoA + 1-16:1(9Z)-2-lysophosphatidylcholine -> Phosphatidylcholine(16:1(9Z)/16:1(9Z)) + CoA  (cytoplasm)
   Genes: G_306112

167. CDP-ethanolamine: diacylglycerol ethanolamine phosphotransferase (16:1(9Z)/16:1(9Z))
   CDP-ethanolamine + 1,2-Diacyl-sn-glycerol(16:1(9Z)/16:1(9Z)) -> CMP + H+ + Phosphatidylethanolamine(16:1(9Z)/16:1(9Z))  (cytoplasm)
   Genes: G_302316 or G_303599

168. 2-lysophosphatidylethanolamine O-acyl transferase (18:2(9Z,12Z)/14:0)
   1-18:2(9Z,12Z)-2-lysophosphatidylethanolamine + Tetradecanoyl-CoA (C14:0) -> Phosphatidylethanolamine(18:2(9Z,12Z)/14:0) + CoA  (cytoplasm)
   Genes: G_306112

169. 2-lysophosphatidylethanolamine O-acyl transferase (18:0/18:2(9Z,12Z))
   (9Z,12Z)-octadecadienoyl-CoA + 1-18:0-2-lysophosphatidylethanolamine -> Phosphatidylethanolamine(18:0/18:2(9Z,12Z)) + CoA  (cytoplasm)
   Genes: G_306112

170. 2-lysophosphatidylcholine O-acyl transferase (18:2(9Z,12Z)/18:3(9Z,12Z,15Z))
   (9Z,12Z,15Z)-octadecatrienoyl-CoA + 1-18:2(9Z,12Z)-2-lysophosphatidylcholine -> Phosphatidylcholine(18:2(9Z,12Z)/18:3(9Z,12Z,15Z)) + CoA  (cytoplasm)
   Genes: G_306112

171. 2-lysophosphatidylethanolamine O-acyl transferase (16:0/14:0)
   1-16:0-2-lysophosphatidylethanolamine + Tetradecanoyl-CoA (C14:0) -> Phosphatidylethanolamine(16:0/14:0) + CoA  (cytoplasm)
   Genes: G_306112

172. 2-lysophosphatidylethanolamine O-acyl transferase (16:0/16:0)
   Palmitoyl-CoA (C16:0) + 1-16:0-2-lysophosphatidylethanolamine -> Phosphatidylethanolamine(16:0/16:0) + CoA  (cytoplasm)
   Genes: G_306112

173. 2-lysophosphatidylethanolamine O-acyl transferase (16:1(9Z)/20:5(5Z,8Z,11Z,14Z,17Z))
   1-16:1(9Z)-2-lysophosphatidylethanolamine + (5Z,8Z,11Z,14Z,17Z)-eicosapentaenoyl-CoA -> Phosphatidylethanolamine(16:1(9Z)/20:5(5Z,8Z,11Z,14Z,17Z)) + CoA  (cytoplasm)
   Genes: G_306112

174. 1-Octadecanoyl-sn-glycerol-3-phosphate O-acyltransferase (C18:0) (CoA Substrate)
   Octadecanoyl-CoA + 1-Octadecanoyl-sn-glycerol-3-phosphate -> 1-octadecanoyl-2-octadecanoyl-sn-glycerol-3-phosphate + CoA  (cytoplasm)
   Genes: G_302778 or G_302917

175. CDP-choline: diacylglycerol choline phosphotransferase (18:0/18:1(9Z))
   1,2-Diacyl-sn-glycerol(18:0/18:1(9Z)) + CDP-choline -> CMP + H+ + Phosphatidylcholine(18:0/18:1(9Z))  (cytoplasm)
   Genes: G_302316 or G_303599

176. 2-lysophosphatidylcholine O-acyl transferase (20:5(5Z,8Z,11Z,14Z,17Z)/16:1(9Z))
   1-20:5(5Z,8Z,11Z,14Z,17Z)-2-lysophosphatidylcholine + (9Z)-hexadecenoyl-CoA -> Phosphatidylcholine(20:5(5Z,8Z,11Z,14Z,17Z)/16:1(9Z)) + CoA  (cytoplasm)
   Genes: G_306112

177. 2-lysophosphatidylcholine O-acyl transferase (18:1(9Z)/18:1(9Z))
   (9Z)-octadecenoyl-CoA + 1-18:1(9Z)-2-lysophosphatidylcholine -> Phosphatidylcholine(18:1(9Z)/18:1(9Z)) + CoA  (cytoplasm)
   Genes: G_306112

178. 2-lysophosphatidylcholine O-acyl transferase (22:6(4Z,7Z,10Z,13Z,16Z,19Z)/22:6(4Z,7Z,10Z,13Z,16Z,19Z))
   1-22:6(4Z,7Z,10Z,13Z,16Z,19Z)-2-lysophosphatidylcholine + (4Z,7Z,10Z,13Z,16Z,19Z)-docosahexaenoyl-CoA -> Phosphatidylcholine(22:6(4Z,7Z,10Z,13Z,16Z,19Z)/22:6(4Z,7Z,10Z,13Z,16Z,19Z)) + CoA  (cytoplasm)
   Genes: G_306112

179. 2-lysophosphatidylcholine O-acyl transferase (16:1(9Z)/16:0)
   Palmitoyl-CoA (C16:0) + 1-16:1(9Z)-2-lysophosphatidylcholine -> Phosphatidylcholine(16:1(9Z)/16:0) + CoA  (cytoplasm)
   Genes: G_306112

180. 2-lysophosphatidylethanolamine O-acyl transferase (22:6(4Z,7Z,10Z,13Z,16Z,19Z)/18:2(9Z,12Z))
   1-22:6(4Z,7Z,10Z,13Z,16Z,19Z)-2-lysophosphatidylethanolamine + (9Z,12Z)-octadecadienoyl-CoA -> Phosphatidylethanolamine(22:6(4Z,7Z,10Z,13Z,16Z,19Z)/18:2(9Z,12Z)) + CoA  (cytoplasm)
   Genes: G_306112

181. 1-9-Octadecenoyl-sn-glycerol-3-phosphate O-acyltransferase (16:1(9Z)) (ACP Substrate)
   (9Z)-hexadecenoyl-[acyl-carrier protein] + 1-9-Octadecenoyl-sn-glycerol-3-phosphate -> Acyl-carrier protein + 1-9-Octadecenoyl-2-9-Hexadecenoyl-sn-glycerol-3-phosphate  (chloroplast)
   Genes: G_310014

182. Phosphatidate phosphatase(18:1(9Z)/16:1(9Z)) chloroplast
   H2O + 1-9-Octadecenoyl-2-9-Hexadecenoyl-sn-glycerol-3-phosphate -> 1,2-Diacyl-sn-glycerol(18:1(9Z)/16:1(9Z)) + Phosphate  (chloroplast)
   Genes: G_304892

183. 2-lysophosphatidylcholine O-acyl transferase (14:0/18:2(9Z,12Z))
   1-14:0-2-lysophosphatidylcholine + (9Z,12Z)-octadecadienoyl-CoA -> Phosphatidylcholine(14:0/18:2(9Z,12Z)) + CoA  (cytoplasm)
   Genes: G_306112

184. glycerol-3-phosphate: acyl-coa acyltransferase C20:5(5Z,8Z,11Z,14Z,17Z)
   Glycerol 3-phosphate + (5Z,8Z,11Z,14Z,17Z)-eicosapentaenoyl-CoA -> 1-(5Z,8Z,11Z,14Z,17Z)-Eicosapentaenoyl-sn-glycerol-3-phosphate + CoA  (cytoplasm)
   Genes: G_300348

185. 1-5,8,11,14,17-Icosapentaenoyl-sn-glycerol-3-phosphate O-acyltransferase (C14:0) (CoA Substrate)
   1-(5Z,8Z,11Z,14Z,17Z)-Eicosapentaenoyl-sn-glycerol-3-phosphate + Tetradecanoyl-CoA (C14:0) -> 1-5,8,11,14,17-eicosapentaenoyl-2-tetradecanoyl-sn-glycerol-3-phosphate + CoA  (cytoplasm)
   Genes: G_302778 or G_302917

186. Phosphatidate phosphatase (20:5(5Z,8Z,11Z,14Z,17Z)/14:0)
   1-5,8,11,14,17-eicosapentaenoyl-2-tetradecanoyl-sn-glycerol-3-phosphate + H2O -> Phosphate + 1,2-Diacyl-sn-glycerol(20:5(5Z,8Z,11Z,14Z,17Z)/14:0)  (cytoplasm)
   Genes: (G_309510 or G_302974) or G_311170

187. CDP-choline: diacylglycerol choline phosphotransferase (20:5(5Z,8Z,11Z,14Z,17Z)/14:0)
   1,2-Diacyl-sn-glycerol(20:5(5Z,8Z,11Z,14Z,17Z)/14:0) + CDP-choline -> CMP + H+ + Phosphatidylcholine(20:5(5Z,8Z,11Z,14Z,17Z)/14:0)  (cytoplasm)
   Genes: G_302316 or G_303599

188. Diacylglycerol kinase(20:5(5Z,8Z,11Z,14Z,17Z)/14:0)
   ATP + 1,2-Diacyl-sn-glycerol(20:5(5Z,8Z,11Z,14Z,17Z)/14:0) -> ADP + H+ + 1-5,8,11,14,17-eicosapentaenoyl-2-tetradecanoyl-sn-glycerol-3-phosphate  (cytoplasm)
   Genes: G_306525

189. CDP-ethanolamine: diacylglycerol ethanolamine phosphotransferase (20:5(5Z,8Z,11Z,14Z,17Z)/14:0)
   1,2-Diacyl-sn-glycerol(20:5(5Z,8Z,11Z,14Z,17Z)/14:0) + CDP-ethanolamine -> CMP + H+ + Phosphatidylethanolamine(20:5(5Z,8Z,11Z,14Z,17Z)/14:0)  (cytoplasm)
   Genes: G_302316 or G_303599

190. 1-5,8,11,14,17-Icosapentaenoyl-sn-glycerol-3-phosphate O-acyltransferase (C22:6(4Z,7Z,10Z,13Z,16Z,19Z)) (CoA Substrate)
   1-(5Z,8Z,11Z,14Z,17Z)-Eicosapentaenoyl-sn-glycerol-3-phosphate + (4Z,7Z,10Z,13Z,16Z,19Z)-docosahexaenoyl-CoA -> 1-5,8,11,14,17-eicosapentaenoyl-2-4,7,10,13,16,19-docosahexaenoyl-sn-glycerol-3-phosphate + CoA  (cytoplasm)
   Genes: G_302778 or G_302917

191. Phosphatidate phosphatase (20:5(5Z,8Z,11Z,14Z,17Z)/22:6(4Z,7Z,10Z,13Z,16Z,19Z))
   1-5,8,11,14,17-eicosapentaenoyl-2-4,7,10,13,16,19-docosahexaenoyl-sn-glycerol-3-phosphate + H2O -> Phosphate + 1,2-Diacyl-sn-glycerol(20:5(5Z,8Z,11Z,14Z,17Z)/22:6(4Z,7Z,10Z,13Z,16Z,19Z))  (cytoplasm)
   Genes: (G_309510 or G_302974) or G_311170

192. Diacylglycerol kinase(20:5(5Z,8Z,11Z,14Z,17Z)/22:6(4Z,7Z,10Z,13Z,16Z,19Z))
   ATP + 1,2-Diacyl-sn-glycerol(20:5(5Z,8Z,11Z,14Z,17Z)/22:6(4Z,7Z,10Z,13Z,16Z,19Z)) -> ADP + H+ + 1-5,8,11,14,17-eicosapentaenoyl-2-4,7,10,13,16,19-docosahexaenoyl-sn-glycerol-3-phosphate  (cytoplasm)
   Genes: G_306525

193. CDP-ethanolamine: diacylglycerol ethanolamine phosphotransferase (20:5(5Z,8Z,11Z,14Z,17Z)/22:6(4Z,7Z,10Z,13Z,16Z,19Z))
   CDP-ethanolamine + 1,2-Diacyl-sn-glycerol(20:5(5Z,8Z,11Z,14Z,17Z)/22:6(4Z,7Z,10Z,13Z,16Z,19Z)) -> CMP + Phosphatidylethanolamine(20:5(5Z,8Z,11Z,14Z,17Z)/22:6(4Z,7Z,10Z,13Z,16Z,19Z)) + H+  (cytoplasm)
   Genes: G_302316 or G_303599

194. CDP-choline: diacylglycerol choline phosphotransferase (20:5(5Z,8Z,11Z,14Z,17Z)/22:6(4Z,7Z,10Z,13Z,16Z,19Z))
   1,2-Diacyl-sn-glycerol(20:5(5Z,8Z,11Z,14Z,17Z)/22:6(4Z,7Z,10Z,13Z,16Z,19Z)) + CDP-choline -> CMP + H+ + Phosphatidylcholine(20:5(5Z,8Z,11Z,14Z,17Z)/22:6(4Z,7Z,10Z,13Z,16Z,19Z))  (cytoplasm)
   Genes: G_302316 or G_303599

195. 1-5,8,11,14,17-Icosapentaenoyl-sn-glycerol-3-phosphate O-acyltransferase (C20:5(5Z,8Z,11Z,14Z,17Z)) (CoA Substrate)
   1-(5Z,8Z,11Z,14Z,17Z)-Eicosapentaenoyl-sn-glycerol-3-phosphate + (5Z,8Z,11Z,14Z,17Z)-eicosapentaenoyl-CoA -> 1-5,8,11,14,17-eicosapentaenoyl-2-5,8,11,14,17-eicosapentaenoyl-sn-glycerol-3-phosphate + CoA  (cytoplasm)
   Genes: G_302778 or G_302917

196. Phosphatidate phosphatase (20:5(5Z,8Z,11Z,14Z,17Z)/20:5(5Z,8Z,11Z,14Z,17Z))
   1-5,8,11,14,17-eicosapentaenoyl-2-5,8,11,14,17-eicosapentaenoyl-sn-glycerol-3-phosphate + H2O -> 1,2-Diacyl-sn-glycerol(20:5(5Z,8Z,11Z,14Z,17Z)/20:5(5Z,8Z,11Z,14Z,17Z)) + Phosphate  (cytoplasm)
   Genes: (G_309510 or G_302974) or G_311170

197. CDP-ethanolamine: diacylglycerol ethanolamine phosphotransferase (20:5(5Z,8Z,11Z,14Z,17Z)/20:5(5Z,8Z,11Z,14Z,17Z))
   1,2-Diacyl-sn-glycerol(20:5(5Z,8Z,11Z,14Z,17Z)/20:5(5Z,8Z,11Z,14Z,17Z)) + CDP-ethanolamine -> CMP + H+ + Phosphatidylethanolamine(20:5(5Z,8Z,11Z,14Z,17Z)/20:5(5Z,8Z,11Z,14Z,17Z))  (cytoplasm)
   Genes: G_302316 or G_303599

198. CDP-choline: diacylglycerol choline phosphotransferase (20:5(5Z,8Z,11Z,14Z,17Z)/20:5(5Z,8Z,11Z,14Z,17Z))
   1,2-Diacyl-sn-glycerol(20:5(5Z,8Z,11Z,14Z,17Z)/20:5(5Z,8Z,11Z,14Z,17Z)) + CDP-choline -> CMP + Phosphatidylcholine(20:5(5Z,8Z,11Z,14Z,17Z)/20:5(5Z,8Z,11Z,14Z,17Z)) + H+  (cytoplasm)
   Genes: G_302316 or G_303599

199. Diacylglycerol kinase(20:5(5Z,8Z,11Z,14Z,17Z)/20:5(5Z,8Z,11Z,14Z,17Z))
   ATP + 1,2-Diacyl-sn-glycerol(20:5(5Z,8Z,11Z,14Z,17Z)/20:5(5Z,8Z,11Z,14Z,17Z)) -> ADP + H+ + 1-5,8,11,14,17-eicosapentaenoyl-2-5,8,11,14,17-eicosapentaenoyl-sn-glycerol-3-phosphate  (cytoplasm)
   Genes: G_306525

200. CDP-diacylglycerol synthase(20:5(5Z,8Z,11Z,14Z,17Z)/20:5(5Z,8Z,11Z,14Z,17Z))
   H+ + 1-5,8,11,14,17-eicosapentaenoyl-2-5,8,11,14,17-eicosapentaenoyl-sn-glycerol-3-phosphate + CTP -> Diphosphate + CDP-1,2-diacyl-sn-glycerol(20:5(5Z,8Z,11Z,14Z,17Z)/20:5(5Z,8Z,11Z,14Z,17Z))  (cytoplasm)
   Genes: G_302094 or G_302363

201. CDP-diacylglycerol: myo-inositol 3-phosphatidyl transferase (20:5(5Z,8Z,11Z,14Z,17Z)/20:5(5Z,8Z,11Z,14Z,17Z))
   myo-Inositol + CDP-1,2-diacyl-sn-glycerol(20:5(5Z,8Z,11Z,14Z,17Z)/20:5(5Z,8Z,11Z,14Z,17Z)) -> CMP + H+ + phosphatidylinositol(20:5(5Z,8Z,11Z,14Z,17Z)/20:5(5Z,8Z,11Z,14Z,17Z))  (cytoplasm)
   Genes: G_300838

202. 1-5,8,11,14,17-Icosapentaenoyl-sn-glycerol-3-phosphate O-acyltransferase (C16:0) (CoA Substrate)
   Palmitoyl-CoA (C16:0) + 1-(5Z,8Z,11Z,14Z,17Z)-Eicosapentaenoyl-sn-glycerol-3-phosphate -> 1-5,8,11,14,17-eicosapentaenoyl-2-hexadecanoyl-sn-glycerol-3-phosphate + CoA  (cytoplasm)
   Genes: G_302778 or G_302917

203. Phosphatidate phosphatase (20:5(5Z,8Z,11Z,14Z,17Z)/16:0)
   1-5,8,11,14,17-eicosapentaenoyl-2-hexadecanoyl-sn-glycerol-3-phosphate + H2O -> Phosphate + 1,2-Diacyl-sn-glycerol(20:5(5Z,8Z,11Z,14Z,17Z)/16:0)  (cytoplasm)
   Genes: (G_309510 or G_302974) or G_311170

204. Diacylglycerol kinase(20:5(5Z,8Z,11Z,14Z,17Z)/16:0)
   ATP + 1,2-Diacyl-sn-glycerol(20:5(5Z,8Z,11Z,14Z,17Z)/16:0) -> ADP + 1-5,8,11,14,17-eicosapentaenoyl-2-hexadecanoyl-sn-glycerol-3-phosphate + H+  (cytoplasm)
   Genes: G_306525

205. CDP-diacylglycerol synthase(20:5(5Z,8Z,11Z,14Z,17Z)/16:0)
   1-5,8,11,14,17-eicosapentaenoyl-2-hexadecanoyl-sn-glycerol-3-phosphate + H+ + CTP -> CDP-1,2-diacyl-sn-glycerol(20:5(5Z,8Z,11Z,14Z,17Z)/16:0) + Diphosphate  (cytoplasm)
   Genes: G_302094 or G_302363

206. CDP-diacylglycerol: myo-inositol 3-phosphatidyl transferase (20:5(5Z,8Z,11Z,14Z,17Z)/16:0)
   CDP-1,2-diacyl-sn-glycerol(20:5(5Z,8Z,11Z,14Z,17Z)/16:0) + myo-Inositol -> CMP + H+ + phosphatidylinositol(20:5(5Z,8Z,11Z,14Z,17Z)/16:0)  (cytoplasm)
   Genes: G_300838

207. CDP-choline: diacylglycerol choline phosphotransferase (20:5(5Z,8Z,11Z,14Z,17Z)/16:0)
   1,2-Diacyl-sn-glycerol(20:5(5Z,8Z,11Z,14Z,17Z)/16:0) + CDP-choline -> CMP + Phosphatidylcholine(20:5(5Z,8Z,11Z,14Z,17Z)/16:0) + H+  (cytoplasm)
   Genes: G_302316 or G_303599

208. CDP-ethanolamine: diacylglycerol ethanolamine phosphotransferase (20:5(5Z,8Z,11Z,14Z,17Z)/16:0)
   1,2-Diacyl-sn-glycerol(20:5(5Z,8Z,11Z,14Z,17Z)/16:0) + CDP-ethanolamine -> CMP + Phosphatidylethanolamine(20:5(5Z,8Z,11Z,14Z,17Z)/16:0) + H+  (cytoplasm)
   Genes: G_302316 or G_303599

209. 1-5,8,11,14,17-Icosapentaenoyl-sn-glycerol-3-phosphate O-acyltransferase (C18:0) (CoA Substrate)
   Octadecanoyl-CoA + 1-(5Z,8Z,11Z,14Z,17Z)-Eicosapentaenoyl-sn-glycerol-3-phosphate -> 1-5,8,11,14,17-eicosapentaenoyl-2-octadecanoyl-sn-glycerol-3-phosphate + CoA  (cytoplasm)
   Genes: G_302778 or G_302917

210. Phosphatidate phosphatase (20:5(5Z,8Z,11Z,14Z,17Z)/18:0)
   H2O + 1-5,8,11,14,17-eicosapentaenoyl-2-octadecanoyl-sn-glycerol-3-phosphate -> Phosphate + 1,2-Diacyl-sn-glycerol(20:5(5Z,8Z,11Z,14Z,17Z)/18:0)  (cytoplasm)
   Genes: (G_309510 or G_302974) or G_311170

211. CDP-ethanolamine: diacylglycerol ethanolamine phosphotransferase (20:5(5Z,8Z,11Z,14Z,17Z)/18:0)
   CDP-ethanolamine + 1,2-Diacyl-sn-glycerol(20:5(5Z,8Z,11Z,14Z,17Z)/18:0) -> CMP + H+ + Phosphatidylethanolamine(20:5(5Z,8Z,11Z,14Z,17Z)/18:0)  (cytoplasm)
   Genes: G_302316 or G_303599

212. CDP-choline: diacylglycerol choline phosphotransferase (20:5(5Z,8Z,11Z,14Z,17Z)/18:0)
   1,2-Diacyl-sn-glycerol(20:5(5Z,8Z,11Z,14Z,17Z)/18:0) + CDP-choline -> Phosphatidylcholine(20:5(5Z,8Z,11Z,14Z,17Z)/18:0) + CMP + H+  (cytoplasm)
   Genes: G_302316 or G_303599

213. Diacylglycerol kinase(20:5(5Z,8Z,11Z,14Z,17Z)/18:0)
   ATP + 1,2-Diacyl-sn-glycerol(20:5(5Z,8Z,11Z,14Z,17Z)/18:0) -> ADP + H+ + 1-5,8,11,14,17-eicosapentaenoyl-2-octadecanoyl-sn-glycerol-3-phosphate  (cytoplasm)
   Genes: G_306525

214. 1-5,8,11,14,17-Icosapentaenoyl-sn-glycerol-3-phosphate O-acyltransferase (C16:1(9Z)) (CoA Substrate)
   (9Z)-hexadecenoyl-CoA + 1-(5Z,8Z,11Z,14Z,17Z)-Eicosapentaenoyl-sn-glycerol-3-phosphate -> 1-5,8,11,14,17-eicosapentaenoyl-2-9-hexadecenoyl-sn-glycerol-3-phosphate + CoA  (cytoplasm)
   Genes: G_302778 or G_302917

215. Phosphatidate phosphatase (20:5(5Z,8Z,11Z,14Z,17Z)/16:1(9Z))
   H2O + 1-5,8,11,14,17-eicosapentaenoyl-2-9-hexadecenoyl-sn-glycerol-3-phosphate -> 1,2-Diacyl-sn-glycerol(20:5(5Z,8Z,11Z,14Z,17Z)/16:1(9Z)) + Phosphate  (cytoplasm)
   Genes: (G_309510 or G_302974) or G_311170

216. CDP-choline: diacylglycerol choline phosphotransferase (20:5(5Z,8Z,11Z,14Z,17Z)/16:1(9Z))
   1,2-Diacyl-sn-glycerol(20:5(5Z,8Z,11Z,14Z,17Z)/16:1(9Z)) + CDP-choline -> CMP + H+ + Phosphatidylcholine(20:5(5Z,8Z,11Z,14Z,17Z)/16:1(9Z))  (cytoplasm)
   Genes: G_302316 or G_303599

217. Diacylglycerol kinase(20:5(5Z,8Z,11Z,14Z,17Z)/16:1(9Z))
   ATP + 1,2-Diacyl-sn-glycerol(20:5(5Z,8Z,11Z,14Z,17Z)/16:1(9Z)) -> ADP + H+ + 1-5,8,11,14,17-eicosapentaenoyl-2-9-hexadecenoyl-sn-glycerol-3-phosphate  (cytoplasm)
   Genes: G_306525

218. CDP-diacylglycerol synthase(20:5(5Z,8Z,11Z,14Z,17Z)/16:1(9Z))
   H+ + 1-5,8,11,14,17-eicosapentaenoyl-2-9-hexadecenoyl-sn-glycerol-3-phosphate + CTP -> Diphosphate + CDP-1,2-diacyl-sn-glycerol(20:5(5Z,8Z,11Z,14Z,17Z)/16:1(9Z))  (cytoplasm)
   Genes: G_302094 or G_302363

219. CDP-diacylglycerol: myo-inositol 3-phosphatidyl transferase (20:5(5Z,8Z,11Z,14Z,17Z)/16:1(9Z))
   myo-Inositol + CDP-1,2-diacyl-sn-glycerol(20:5(5Z,8Z,11Z,14Z,17Z)/16:1(9Z)) -> CMP + phosphatidylinositol(20:5(5Z,8Z,11Z,14Z,17Z)/16:1(9Z)) + H+  (cytoplasm)
   Genes: G_300838

220. CDP-ethanolamine: diacylglycerol ethanolamine phosphotransferase (20:5(5Z,8Z,11Z,14Z,17Z)/16:1(9Z))
   1,2-Diacyl-sn-glycerol(20:5(5Z,8Z,11Z,14Z,17Z)/16:1(9Z)) + CDP-ethanolamine -> CMP + H+ + Phosphatidylethanolamine(20:5(5Z,8Z,11Z,14Z,17Z)/16:1(9Z))  (cytoplasm)
   Genes: G_302316 or G_303599

221. 1-5,8,11,14,17-Icosapentaenoyl-sn-glycerol-3-phosphate O-acyltransferase (C18:1(9Z)) (CoA Substrate)
   1-(5Z,8Z,11Z,14Z,17Z)-Eicosapentaenoyl-sn-glycerol-3-phosphate + (9Z)-octadecenoyl-CoA -> 1-5,8,11,14,17-eicosapentaenoyl-2-9-octadecenoyl-sn-glycerol-3-phosphate + CoA  (cytoplasm)
   Genes: G_302778 or G_302917

222. Phosphatidate phosphatase (20:5(5Z,8Z,11Z,14Z,17Z)/18:1(9Z))
   1-5,8,11,14,17-eicosapentaenoyl-2-9-octadecenoyl-sn-glycerol-3-phosphate + H2O -> Phosphate + 1,2-Diacyl-sn-glycerol(20:5(5Z,8Z,11Z,14Z,17Z)/18:1(9Z))  (cytoplasm)
   Genes: (G_309510 or G_302974) or G_311170

223. CDP-choline: diacylglycerol choline phosphotransferase (20:5(5Z,8Z,11Z,14Z,17Z)/18:1(9Z))
   1,2-Diacyl-sn-glycerol(20:5(5Z,8Z,11Z,14Z,17Z)/18:1(9Z)) + CDP-choline -> CMP + H+ + Phosphatidylcholine(20:5(5Z,8Z,11Z,14Z,17Z)/18:1(9Z))  (cytoplasm)
   Genes: G_302316 or G_303599

224. CDP-ethanolamine: diacylglycerol ethanolamine phosphotransferase (20:5(5Z,8Z,11Z,14Z,17Z)/18:1(9Z))
   1,2-Diacyl-sn-glycerol(20:5(5Z,8Z,11Z,14Z,17Z)/18:1(9Z)) + CDP-ethanolamine -> CMP + H+ + Phosphatidylethanolamine(20:5(5Z,8Z,11Z,14Z,17Z)/18:1(9Z))  (cytoplasm)
   Genes: G_302316 or G_303599

225. Diacylglycerol kinase(20:5(5Z,8Z,11Z,14Z,17Z)/18:1(9Z))
   ATP + 1,2-Diacyl-sn-glycerol(20:5(5Z,8Z,11Z,14Z,17Z)/18:1(9Z)) -> 1-5,8,11,14,17-eicosapentaenoyl-2-9-octadecenoyl-sn-glycerol-3-phosphate + ADP + H+  (cytoplasm)
   Genes: G_306525

226. 2-lysophosphatidylethanolamine O-acyl transferase (18:2(9Z,12Z)/18:0)
   Octadecanoyl-CoA + 1-18:2(9Z,12Z)-2-lysophosphatidylethanolamine -> Phosphatidylethanolamine(18:2(9Z,12Z)/18:0) + CoA  (cytoplasm)
   Genes: G_306112

227. 2-lysophosphatidylcholine O-acyl transferase (20:5(5Z,8Z,11Z,14Z,17Z)/18:1(9Z))
   1-20:5(5Z,8Z,11Z,14Z,17Z)-2-lysophosphatidylcholine + (9Z)-octadecenoyl-CoA -> Phosphatidylcholine(20:5(5Z,8Z,11Z,14Z,17Z)/18:1(9Z)) + CoA  (cytoplasm)
   Genes: G_306112

228. 2-lysophosphatidylcholine O-acyl transferase (14:0/20:5(5Z,8Z,11Z,14Z,17Z))
   1-14:0-2-lysophosphatidylcholine + (5Z,8Z,11Z,14Z,17Z)-eicosapentaenoyl-CoA -> Phosphatidylcholine(14:0/20:5(5Z,8Z,11Z,14Z,17Z)) + CoA  (cytoplasm)
   Genes: G_306112

229. Lysophosphatidylethanolamine hydrolase (22:6(4Z,7Z,10Z,13Z,16Z,19Z))
   1-22:6(4Z,7Z,10Z,13Z,16Z,19Z)-2-lysophosphatidylethanolamine + H2O -> H+ + (4Z,7Z,10Z,13Z,16Z,19Z)-docosahexaenoate + sn-Glycero-3-phosphoethanolamine  (cytoplasm)
   Genes: G_301571 or G_310597

230. 2-lysophosphatidylethanolamine O-acyl transferase (16:0/20:4(5Z,8Z,11Z,14Z))
   1-16:0-2-lysophosphatidylethanolamine + (5Z,8Z,11Z,14Z)-eicosatetraenoyl-CoA -> Phosphatidylethanolamine(16:0/20:4(5Z,8Z,11Z,14Z)) + CoA  (cytoplasm)
   Genes: G_306112

231. Diacylglycerol kinase(18:2(9Z,12Z)/18:2(9Z,12Z))
   ATP + 1,2-Diacyl-sn-glycerol(18:2(9Z,12Z)/18:2(9Z,12Z)) -> ADP + H+ + 1-9,12-octadecadienoyl-2-9,12-octadecadienoyl-sn-glycerol-3-phosphate  (cytoplasm)
   Genes: G_306525

232. 2-lysophosphatidylcholine O-acyl transferase (22:6(4Z,7Z,10Z,13Z,16Z,19Z)/18:1(9Z))
   1-22:6(4Z,7Z,10Z,13Z,16Z,19Z)-2-lysophosphatidylcholine + (9Z)-octadecenoyl-CoA -> Phosphatidylcholine(22:6(4Z,7Z,10Z,13Z,16Z,19Z)/18:1(9Z)) + CoA  (cytoplasm)
   Genes: G_306112

233. 2-lysophosphatidylcholine O-acyl transferase (16:1(9Z)/20:5(5Z,8Z,11Z,14Z,17Z))
   (5Z,8Z,11Z,14Z,17Z)-eicosapentaenoyl-CoA + 1-16:1(9Z)-2-lysophosphatidylcholine -> Phosphatidylcholine(16:1(9Z)/20:5(5Z,8Z,11Z,14Z,17Z)) + CoA  (cytoplasm)
   Genes: G_306112

234. 2-lysophosphatidylcholine O-acyl transferase (18:0/20:4(5Z,8Z,11Z,14Z))
   (5Z,8Z,11Z,14Z)-eicosatetraenoyl-CoA + 1-18:0-2-lysophosphatidylcholine -> Phosphatidylcholine(18:0/20:4(5Z,8Z,11Z,14Z)) + CoA  (cytoplasm)
   Genes: G_306112

235. 2-lysophosphatidylcholine O-acyl transferase (14:0/22:6(4Z,7Z,10Z,13Z,16Z,19Z))
   1-14:0-2-lysophosphatidylcholine + (4Z,7Z,10Z,13Z,16Z,19Z)-docosahexaenoyl-CoA -> Phosphatidylcholine(14:0/22:6(4Z,7Z,10Z,13Z,16Z,19Z)) + CoA  (cytoplasm)
   Genes: G_306112

236. Lysophosphatidylcholine hydrolase (22:6(4Z,7Z,10Z,13Z,16Z,19Z))
   1-22:6(4Z,7Z,10Z,13Z,16Z,19Z)-2-lysophosphatidylcholine + H2O -> H+ + (4Z,7Z,10Z,13Z,16Z,19Z)-docosahexaenoate + sn-Glycero-3-phosphocholine  (cytoplasm)
   Genes: G_301571 or G_310597

237. 2-lysophosphatidylcholine O-acyl transferase (18:2(9Z,12Z)/18:0)
   Octadecanoyl-CoA + 1-18:2(9Z,12Z)-2-lysophosphatidylcholine -> Phosphatidylcholine(18:2(9Z,12Z)/18:0) + CoA  (cytoplasm)
   Genes: G_306112

238. CDP-choline: diacylglycerol choline phosphotransferase (18:0/18:0)
   CDP-choline + 1,2-Diacyl-sn-glycerol(18:0/18:0) -> CMP + H+ + Phosphatidylcholine(18:0/18:0)  (cytoplasm)
   Genes: G_302316 or G_303599

239. 2-lysophosphatidylethanolamine O-acyl transferase (18:1(9Z)/20:5(5Z,8Z,11Z,14Z,17Z))
   1-18:1(9Z)-2-lysophosphatidylethanolamine + (5Z,8Z,11Z,14Z,17Z)-eicosapentaenoyl-CoA -> Phosphatidylethanolamine(18:1(9Z)/20:5(5Z,8Z,11Z,14Z,17Z)) + CoA  (cytoplasm)
   Genes: G_306112

240. 2-lysophosphatidylethanolamine O-acyl transferase (18:1(9Z)/18:2(9Z,12Z))
   1-18:1(9Z)-2-lysophosphatidylethanolamine + (9Z,12Z)-octadecadienoyl-CoA -> Phosphatidylethanolamine(18:1(9Z)/18:2(9Z,12Z)) + CoA  (cytoplasm)
   Genes: G_306112

241. 2-lysophosphatidylcholine O-acyl transferase (18:0/22:6(4Z,7Z,10Z,13Z,16Z,19Z))
   (4Z,7Z,10Z,13Z,16Z,19Z)-docosahexaenoyl-CoA + 1-18:0-2-lysophosphatidylcholine -> Phosphatidylcholine(18:0/22:6(4Z,7Z,10Z,13Z,16Z,19Z)) + CoA  (cytoplasm)
   Genes: G_306112

242. 2-lysophosphatidylcholine O-acyl transferase (14:0/16:0)
   1-14:0-2-lysophosphatidylcholine + Palmitoyl-CoA (C16:0) -> CoA + Phosphatidylcholine(14:0/16:0)  (cytoplasm)
   Genes: G_306112

243. 1-Tetradecanoyl-sn-glycerol-3-phosphate O-acyltransferase (C16:1(9Z)) (CoA Substrate)
   (9Z)-hexadecenoyl-CoA + 1-Tetradecanoyl-sn-glycerol-3-phosphate -> 1-tetradecanoyl-2-9-hexadecenoyl-sn-glycerol-3-phosphate + CoA  (cytoplasm)
   Genes: G_302778 or G_302917

244. Phosphatidate phosphatase (14:0/16:1(9Z))
   1-tetradecanoyl-2-9-hexadecenoyl-sn-glycerol-3-phosphate + H2O -> 1,2-Diacyl-sn-glycerol(14:0/16:1(9Z)) + Phosphate  (cytoplasm)
   Genes: (G_309510 or G_302974) or G_311170

245. Diacylglycerol kinase(14:0/16:1(9Z))
   ATP + 1,2-Diacyl-sn-glycerol(14:0/16:1(9Z)) -> ADP + H+ + 1-tetradecanoyl-2-9-hexadecenoyl-sn-glycerol-3-phosphate  (cytoplasm)
   Genes: G_306525

Subsystem: Phosphoglycerolipid metabolism